Propanoate metabolism in Firmicutes bacterium CAG:646 (metagenomic species pangenome msp_0625)
Subsystem of Gut microbiome atlas model msp_0625, a genome-scale metabolic model of Firmicutes bacterium CAG:646 (metagenomic species pangenome msp_0625). It holds 12 reactions.
The model file names no subsystems; reactions are grouped by the subsystem or pathway that their identifiers have in BiGG, VMH, KEGG or MetaCyc, so a group may be only a fragment of its pathway.

1. 3-Oxopropanoate:NADP+ oxidoreductase (decarboxylating, (rxn00532), EC 1.2.1.18
   NADP + CoA + 3-Oxopropanoate => NADPH + H+ + Malonyl-CoA  (cytosol)

2. 2-Hydroxybutyrate:NAD+ oxidoreductase (rxn00741), EC 1.1.1.27
   NADH + H+ + 2-Oxobutyrate => NAD + 2-Hydroxybutyrate  (cytosol)

3. Glycerone-phosphate phospho-lyase (rxn00748), EC 4.2.3.3
   Glycerone-phosphate => Phosphate + H+ + 2-Oxopropanal  (cytosol)

4. aldose reductase (methylglyoxal) (rxn01832), EC 1.1.1.-
   NADPH + H+ + 2-Oxopropanal => NADP + Acetol  (cytosol)

5. Propane-1,2-diol:NAD+ oxidoreductase (rxn01615), EC 1.1.1.77
   NADH + H+ + L-Lactaldehyde => NAD + 1,2-Propanediol  (cytosol)

6. Propane-1,2-diol hydro-lyase (rxn01709), EC 4.2.1.28
   1,2-Propanediol => H2O + Propanal  (cytosol)

7. Propane-1,3-diol:NAD+ 1-oxidoreductase (rxn01710), EC 1.1.1.202
   NADH + H+ + Propanal => NAD + Optal  (cytosol)

8. 3-Oxopropanoate:NAD+ oxidoreductase (decarboxylating, (rxn02424), EC 1.2.1.18
   NAD + CoA + 3-Oxo-2-methylpropanoate => NADH + H+ + L-methylmalonyl-CoA  (cytosol)

9. Acetyl-CoA:formate C-acetyltransferase (rxn04794), EC 2.3.1.54
   CoA + 2-Oxobutyrate => Formate + Propionyl-CoA  (cytosol)

10. acetyl-CoA:phosphate acetyltransferase (rxn00670), EC 2.3.1.8
   Phosphate + H+ + Propionyl-CoA <=> CoA + Propionyl phosphate  (cytosol)

11. ATP:acetate phosphotransferase (rxn00985), EC 2.7.2.1, 2.7.2.15
   ADP + Propionyl phosphate => ATP + H+ + Propionate  (cytosol)

12. Propanoyl-CoA:(acceptor) 2,3-oxidoreductase (rxn06691), EC 1.3.99.3
   Propionyl-CoA + Electron-transferring flavoprotein <=> Acrylyl-CoA + Reduced electron-transferring flavoprotein  (cytosol)